L-isoleucine biosynthesis I (from threonine) in an organism or community that the file does not name
Subsystem of output_orthofinder_from_IAI1 (PaulineGHG/aucomana), a genome-scale metabolic model of an organism or community that the file does not name. It holds 5 reactions and 12 genes.

- H+ + pyruvate + 2-oxobutanoate => (S)-2-aceto-2-hydroxybutanoate + CO2 in the cytosol. 2-aceto-2-hydroxy-butyrate synthase, encoded by (c4596) or (c4595) or (c0095) or (c4691) or (c0096) or (c4690).
- H+ + (S)-2-aceto-2-hydroxybutanoate + NADPH => (R)-2,3-dihydroxy-3-methylpentanoate + NADP+ in the cytosol. ketol-acid reductoisomerase, NAD(P)-binding, encoded by c4696.
- (R)-2,3-dihydroxy-3-methylpentanoate => H2O + (3S)-3-methyl-2-oxopentanoate in the cytosol. 2,3-Dihydroxy-3-methylvalerate dehydratase, encoded by c4693.
- L-isoleucine + 2-oxoglutarate <=> L-glutamate + (3S)-3-methyl-2-oxopentanoate in the cytosol. branched-chain amino-acid aminotransferase, encoded by c4692.
- L-threonine => (2Z)-2-aminobut-2-enoate + H2O + H+ in the cytosol. catabolic threonine dehydratase, PLP-dependent, encoded by (c4694) or (c3875) or (c3870).

Genes: c4696, c4596, c4595, c0095, c4691, c0096, c4690, c4692, c4693, c4694, c3875, c3870